AGORA2 Streptococcus sanguinis SK405: Folate metabolism
Organism: Streptococcus sanguinis SK405
29 reactions and 36 genes.

1. 4-amino-4-deoxychorismate synthase, EC 2.6.1.85
   chorismate + L-glutamine => 4-amino-4-deoxychorismate + L-glutamate  (cytosol)
   Genes: 888817.3.1115_21.peg or 888817.3.1823_22.peg
   MetaNetX MNXR30623

2. 4-aminobenzoate synthase, EC 4.1.3.38
   4-amino-4-deoxychorismate => 4-Aminobenzoate + H+ + Pyruvate  (cytosol)
   Genes: 888817.3.1823_22.peg
   MetaNetX MNXR467

3. dihydropteroate synthase, EC 2.5.1.15
   2-Amino-4-hydroxy-6-hydroxymethyl-7,8-dihydropteridine + 4-Aminobenzoate => Dihydropteroate + H2O  (cytosol)
   Genes: (folP [WP_002901699.1] or HMPREF9390_RS00285) or WP_002900047.1
   MetaNetX MNXR1587

4. dihydrofolate synthase, EC 6.3.2.12
   ATP + Dihydropteroate + L-glutamate => ADP + 7,8-Dihydrofolate + H+ + phosphate  (cytosol)
   Genes: 888817.3.1596_11_19.peg or 888817.3.2021_11_19.peg
   MetaNetX MNXR32670

5. dihydrofolate reductase, EC 1.5.1.3
   7,8-Dihydrofolate + NADP+ <=> Folate + NADPH  (cytosol)
   Genes: HMPREF9390_RS03300 or WP_002900428.1 or HMPREF9390_RS06860
   MetaNetX MNXR2269

6. Dihydrofolate Reductase, EC 1.5.1.3
   7,8-Dihydrofolate + H+ + NADPH <=> NADP+ + 5,6,7,8-Tetrahydrofolate  (cytosol)
   Genes: 888817.3.682_12.peg
   Rhea 15012; KEGG R00939; MetaNetX MNXR97401

7. 5-Formyltetrahydrofolate:L-glutamate N-formiminotransferase
   5-formyltetrahydrofolate(2-) + L-glutamate <=> H+ + N-Formyl-L-glutamate + 5,6,7,8-Tetrahydrofolate  (cytosol)
   Genes: HMPREF9390_RS01805 or WP_032910617.1

8. TetrahydrofolateL-glutamate gamma-ligase (ADP-forming), EC 6.3.2.17
   ATP + L-glutamate + 5,6,7,8-Tetrahydrofolate => ADP + H+ + phosphate + Tetrahydrofolyl-[Glu](2)  (cytosol)
   Genes: 888817.3.1596_11_19.peg or 888817.3.2021_11_19.peg
   MetaNetX MNXR82872

9. Formate-Tetrahydrofolate Ligase, EC 6.3.2.17
   ATP + Formate + 5,6,7,8-Tetrahydrofolate => 10-Formyltetrahydrofolate + ADP + phosphate  (cytosol)
   Genes: HMPREF9390_RS07375 or WP_032909593.1 or WP_002900322.1 or HMPREF9390_RS01345
   MetaNetX MNXR2319

10. Folylpolyglutamate Synthetase (10Fthf), EC 6.3.2.17
   10-Formyltetrahydrofolate + ATP + 4 L-glutamate => 10-formyltetrahydrofolate-[Glu](5) + ADP + 3 H2O + H+ + phosphate  (cytosol)
   Genes: (HMPREF9390_RS02385 or HMPREF9390_RS00290) and (HMPREF9390_RS02385 or DQM63_RS10500 [WP_002901698.1] or DQM63_RS00685 [WP_002914185.1] or HMPREF9390_RS00290)
   MetaNetX MNXR81305

11. Methenyltetrahydrofolate Cyclohydrolase, EC 3.5.4.9
   H2O + 5,10-Methenyltetrahydrofolate <=> 10-Formyltetrahydrofolate + H+  (cytosol)
   Genes: (WP_032909593.1 or HMPREF9390_RS01345 or WP_002900322.1 or HMPREF9390_RS07375) or (HMPREF9390_RS04910 and HMPREF9390_RS04910)
   Rhea 23703; KEGG R01655; MetaNetX MNXR101748

12. Glutamate formiminotransferase (EC 2.1.2.5) @ Glutamate formyltransferase
   5-Formiminotetrahydrofolate + L-glutamate <=> N-Formimidoyl-L-glutamate + H+ + 5,6,7,8-Tetrahydrofolate  (cytosol)
   Genes: (WP_002901397.1 or HMPREF9390_RS01355) or (WP_032910617.1 or HMPREF9390_RS01805)
   MetaNetX MNXR32839

13. Glycine Cleavage System, EC 2.1.2.10
   Glycine + NAD+ + 5,6,7,8-Tetrahydrofolate => CO2 + 5,10-Methylenetetrahydrofolate + NADH + Ammonium  (cytosol)
   Genes: WP_002901948.1 or HMPREF9390_RS02005
   MetaNetX MNXR83036

14. methylenetetrahydrofolate reductase NADPH2, EC 1.5.1.20
   5-Methyltetrahydrofolate + NADP+ <=> 2 H+ + 5,10-Methylenetetrahydrofolate + NADPH  (cytosol)
   Genes: HMPREF9390_RS01260
   MetaNetX MNXR3645

15. Methylenetetrahydrofolate Dehydrogenase (NADP), EC 1.5.1.5
   5,10-Methylenetetrahydrofolate + NADP+ <=> 5,10-Methenyltetrahydrofolate + NADPH  (cytosol)
   Genes: HMPREF9390_RS04910 and HMPREF9390_RS04910
   Rhea 22815; KEGG R01220; MetaNetX MNXR101749

16. aminomethyltransferase
   5-formyltetrahydrofolate(2-) + H+ <=> H2O + 5,10-Methenyltetrahydrofolate  (cytosol)
   Genes: WP_002901948.1 or HMPREF9390_RS02005
   MetaNetX MNXR2272

17. Formiminotetrahydrofolate Cyclodeaminase (Ec 4.3.1.4), EC 3.2.1.18
   5-Formiminotetrahydrofolate + 2 H+ <=> 5,10-Methenyltetrahydrofolate + Ammonium  (cytosol)
   Genes: HMPREF9390_RS01350
   MetaNetX MNXR82885

18. rxn03005
   N2-Formyl-N1-(5-phospho-D-ribosyl)glycinamide + 2 H+ + 5,6,7,8-Tetrahydrofolate <=> N1-(5-Phospho-D-ribosyl)glycinamide + H2O + 5,10-Methenyltetrahydrofolate  (cytosol)
   Genes: HMPREF9390_RS02005 or WP_002901948.1

19. dihydropteroate synthase, EC 2.5.1.15
   2-Amino-4-hydroxy-6-hydroxymethyl-7,8-dihydropteridine diphosphate + 4-Aminobenzoate => Dihydropteroate + Diphosphate  (cytosol)
   Genes: 888817.3.2022.peg
   MetaNetX MNXR69004

20. alkaline phosphatase (Dihydroneopterin), EC 3.1.3.1
   7,8-dihydroneopterin 3-triphosphate(4-) + 3 H2O => Dihydroneopterin + 2 H+ + 3 phosphate  (cytosol)
   Genes: DQM63_RS07175 [WP_002897278.1]
   MetaNetX MNXR603

21. dihydroneopterin aldolase, EC 4.1.2.25
   Dihydroneopterin => 2-Amino-4-hydroxy-6-hydroxymethyl-7,8-dihydropteridine + glycolaldehyde  (cytosol)
   Genes: 888817.3.2019_7.peg
   MetaNetX MNXR1567

22. 2-amino-4-hydroxy-6-hydroxymethyldihydropteridine diphosphokinase, EC 2.7.6.3
   2-Amino-4-hydroxy-6-hydroxymethyl-7,8-dihydropteridine + ATP => 2-Amino-4-hydroxy-6-hydroxymethyl-7,8-dihydropteridine diphosphate + AMP + H+  (cytosol)
   Genes: 888817.3.2019_7.peg
   MetaNetX MNXR55638

23. Meso-diaminopimelate D-dehydrogenase, EC 1.4.1.16
   meso-2,6-Diaminoheptanedioate + H2O + NADP+ <=> H+ + L-2-Amino-6-oxopimelate + NADPH + Ammonium  (cytosol)
   Genes: 888817.3.43.peg
   MetaNetX MNXR93769

24. Dihydroneopterin triphosphate pyrophosphatase, EC 3.6.1.-
   7,8-dihydroneopterin 3-triphosphate(4-) + H2O => Dihydroneopterin monophosphate + H+ + Diphosphate  (cytosol)
   Genes: 888817.3.907_4.peg
   MetaNetX MNXR1717

25. 5-Formethyltetrahydrofolate Cyclo-Ligase, EC 6.3.3.2
   5-formyltetrahydrofolate(2-) + ATP => ADP + 5,10-Methenyltetrahydrofolate + phosphate  (cytosol)
   Genes: DQM63_RS00980 [WP_002914127.1] or HMPREF9390_RS02695
   Rhea 10491; KEGG R02301; MetaNetX MNXR99668

26. GTP 7, 8-8, 9-Dihydrolase, EC 3.5.4.16
   GTP + H2O => Formamidopyrimidine nucleoside triphosphate  (cytosol)
   Genes: HMPREF9390_RS00295
   MetaNetX MNXR2834

27. Formamidopyrimidine Nucleoside Triphosphate 7, 8-8, 9-Dihydrolase, EC 3.5.4.16
   Formamidopyrimidine nucleoside triphosphate + H2O => 2,5-Diaminopyrimidine nucleoside triphosphate + Formate + H+  (cytosol)
   Genes: HMPREF9390_RS00295
   MetaNetX MNXR85297

28. GTP 7, 8-8, 9-Dihydrolase, EC 3.5.4.16
   2,5-Diaminopyrimidine nucleoside triphosphate => 2,5-Diamino-6-(5-triphosphoryl-3,4-trihydroxy-2-oxopentyl)- amino-4-oxopyrimidine  (cytosol)
   Genes: HMPREF9390_RS00295
   MetaNetX MNXR74388

29. 2-Amino-4-Hydroxy-6- (Erythro-1, 2, 3-Trihydroxypropyl) Dihydropteridine Triphosphate 7, 8-8, 9-Dihydrolase, EC 3.5.4.16
   7,8-dihydroneopterin 3-triphosphate(4-) + H2O => 2,5-Diamino-6-(5-triphosphoryl-3,4-trihydroxy-2-oxopentyl)- amino-4-oxopyrimidine  (cytosol)
   Genes: HMPREF9390_RS00295
   MetaNetX MNXR74304